Transport, Outer Membrane Porin in an organism or community that the file does not name
Subsystem of SRR9222082.asm1 (Gibbons-Lab/2021_microbiome_course_data), a genome-scale metabolic model of an organism or community that the file does not name. It holds 57 reactions and 4 genes.
The model file names no subsystems; reactions are grouped by the subsystem or pathway that their identifiers have in BiGG, VMH, KEGG or MetaCyc, so a group may be only a fragment of its pathway.

reaction | equation | compartment | EC | gene rule | PMID
ABUTtex: 4-aminobutyrate transport via diffusion (extracellular to periplasm) | 4-Aminobutanoate [extracellular space] ⇌ 4-Aminobutanoate [periplasm] | several | - | - | -
ACACtex: Acetoacetate transport via diffusion (extracellular to periplasm) | Acetoacetate [extracellular space] ⇌ Acetoacetate [periplasm] | several | - | - | -
ADEtex: Adenine transport via diffusion (extracellular to periplasm) | Adenine [extracellular space] ⇌ Adenine [periplasm] | several | - | - | -
AGMtex: Agmatine transport via diffusion (extracellular to periplasm) | Agmatine [extracellular space] ⇌ Agmatine [periplasm] | several | - | - | -
ALAtex: L-alanine transport via diffusion (extracellular to periplasm) | L-Alanine [extracellular space] ⇌ L-Alanine [periplasm] | several | - | - | -
ALLtex: Allose transport via diffusion (extracellular to periplasm) | D-Allose [extracellular space] ⇌ D-Allose [periplasm] | several | - | - | -
ANHGMtex: GlcNAc-anhMurNAc transport via diffusion (extracellular to periplasm) | N-Acetyl-D-glucosamine(anhydrous)N-Acetylmuramic acid [extracellular space] ⇌ N-Acetyl-D-glucosamine(anhydrous)N-Acetylmuramic acid [periplasm] | several | - | - | -
ARGtex: L-arginine transport via diffusion (extracellular to periplasm) | L-Arginine [extracellular space] ⇌ L-Arginine [periplasm] | several | - | - | -
ASNtex: L-asparagine transport via diffusion (extracellular to periplasm) | L-Asparagine [extracellular space] ⇌ L-Asparagine [periplasm] | several | - | - | -
BUTtex: Butyrate transport via diffusion (extracellular to periplasm) | Butyrate (n-C4:0) [extracellular space] ⇌ Butyrate (n-C4:0) [periplasm] | several | - | - | -
CA2tex: Calcium (Ca+2) transport via diffusion (extracellular to periplasm) | Calcium [extracellular space] ⇌ Calcium [periplasm] | several | 3.6.3.8 | - | -
CD2tex: Cadmium (Cd+2) transport via diffusion (extracellular to periplasm) | Cadmium [extracellular space] ⇌ Cadmium [periplasm] | several | - | - | -
CMtex: Chloramphenicol transport via diffusion (extracellular to periplasm) | Chloramphenicol [extracellular space] ⇌ Chloramphenicol [periplasm] | several | - | - | -
CO2tex: CO2 transport via diffusion (extracellular to periplasm) | CO2 [extracellular space] ⇌ CO2 [periplasm] | several | - | none (spontaneous) | -
CYSDtex: D-cysteine transport via diffusion (extracellular to periplasm) | D-Cysteine [extracellular space] ⇌ D-Cysteine [periplasm] | several | - | - | -
DAPtex: 1,5-Diaminopentane transport via diffusion (extracellular to periplasm) | 1,5-Diaminopentane [extracellular space] ⇌ 1,5-Diaminopentane [periplasm] | several | - | - | -
DCAtex: Decanoate transport via diffusion (extracellular to periplasm) | Decanoate (n-C10:0) [extracellular space] ⇌ Decanoate (n-C10:0) [periplasm] | several | - | - | -
DOXRBCNtex: Doxorubicin transport via diffusion (extracellular to periplasm) | Doxorubicin [extracellular space] ⇌ Doxorubicin [periplasm] | several | - | - | -
FE2tex: Iron (II) transport via diffusion (extracellular to periplasm) | Fe2+ [extracellular space] ⇌ Fe2+ [periplasm] | several | - | k141_8_22 | -
FUMtex: Fumarate transport via diffusion (extracellular to periplasm) | Fumarate [extracellular space] ⇌ Fumarate [periplasm] | several | - | - | -
FUSAtex: Fusidic acid transport via diffusion (extracellular to periplasm) | Fusidic acid [extracellular space] ⇌ Fusidic acid [periplasm] | several | - | - | -
GLCURtex: D-glucuronat transport via diffusion (extracellular to periplasm) | D-Glucuronate [extracellular space] ⇌ D-Glucuronate [periplasm] | several | - | - | -
GLNtex: L-glutamine transport via diffusion (extracellular to periplasm) | L-Glutamine [extracellular space] ⇌ L-Glutamine [periplasm] | several | - | - | -
GLYBtex: Glycine betaine transport via diffusion (extracellular to periplasm) | Glycine betaine [extracellular space] ⇌ Glycine betaine [periplasm] | several | - | - | -
GLYtex: Glycine transport via diffusion (extracellular to periplasm) | Glycine [extracellular space] ⇌ Glycine [periplasm] | several | - | - | -
H2Otex: H2O transport via diffusion (extracellular to periplasm) | H2O [extracellular space] ⇌ H2O [periplasm] | several | - | none (spontaneous) | -
H2tex: Hydrogen transport via diffusion (extracellular to periplasm) | Hydrogen [extracellular space] ⇌ Hydrogen [periplasm] | several | - | k141_12_111 and k141_12_114 and k141_12_115 | -
HXAtex: Hexanoate transport via diffusion (extracellular to periplasm) | Hexanoate (n-C6:0) [extracellular space] ⇌ Hexanoate (n-C6:0) [periplasm] | several | - | - | -
INDOLEtex: Indole transport via diffusion (extracellular to periplasm) | Indole [extracellular space] ⇌ Indole [periplasm] | several | - | - | -
LALALGLUtex: L-alanyl-L-glutamate transport via diffusion (extracellular to periplasm) | L-alanine-L-glutamate [extracellular space] ⇌ L-alanine-L-glutamate [periplasm] | several | - | - | -
MALDtex: D-Malate transport via diffusion (extracellular to periplasm) | D-Malate [extracellular space] ⇌ D-Malate [periplasm] | several | - | - | -
MALtex: Malate transport via diffusion (extracellular to periplasm) | L-Malate [extracellular space] ⇌ L-Malate [periplasm] | several | - | - | -
MEOHtex: Methanol transport via diffusion (extracellular to periplasm) | Methanol [extracellular space] ⇌ Methanol [periplasm] | several | - | none (spontaneous) | -
METDtex: D-methionine transport via diffusion (extracellular to periplasm) | D-Methionine [extracellular space] ⇌ D-Methionine [periplasm] | several | - | - | -
METtex: L-methionine transport via diffusion (extracellular to periplasm) | L-Methionine [extracellular space] ⇌ L-Methionine [periplasm] | several | - | - | -
MG2tex: Magnesium (Mg+2) transport via diffusion (extracellular to periplasm) | Magnesium [extracellular space] ⇌ Magnesium [periplasm] | several | - | - | -
NH4tex: Ammonia transport via diffusion (extracellular to periplasm) | Ammonium [extracellular space] ⇌ Ammonium [periplasm] | several | - | none (spontaneous) | -
NO3tex: Nitrate transport via diffusion (extracellular to periplasm) | Nitrate [extracellular space] ⇌ Nitrate [periplasm] | several | - | - | -
O2tex: Oxygen transport via diffusion (extracellular to periplasm) | O2 [extracellular space] ⇌ O2 [periplasm] | several | - | none (spontaneous) | -
OCTAtex: Octanoate transport via diffusion (extracellular to periplasm) | Octanoate (n-C8:0) [extracellular space] ⇌ Octanoate (n-C8:0) [periplasm] | several | - | - | -
ORNtex: Ornithine transport via diffusion (extracellular to periplasm) | Ornithine [extracellular space] ⇌ Ornithine [periplasm] | several | - | - | -
PEAMNtex: Phenethylamine transport via diffusion (extracellular to periplasm) | Phenethylamine [extracellular space] ⇌ Phenethylamine [periplasm] | several | - | - | -
PNTOtex: Pantothenate transport via diffusion (extracellular to periplasm) | (R)-Pantothenate [extracellular space] ⇌ (R)-Pantothenate [periplasm] | several | - | - | -
PPAtex: Propionate transport via diffusion | Propionate (n-C3:0) [extracellular space] ⇌ Propionate (n-C3:0) [periplasm] | several | - | - | -
PROGLYtex: L-Prolinylglycine transport via diffusion (extracellular to periplasm) | L-Prolinylglycine [extracellular space] ⇌ L-Prolinylglycine [periplasm] | several | - | - | -
PROtex: L-proline transport via diffusion (extracellular to periplasm) | L-Proline [extracellular space] ⇌ L-Proline [periplasm] | several | - | - | -
PTRCtex: Putrescine transport via diffusion (extracellular to periplasm) | Putrescine [extracellular space] ⇌ Putrescine [periplasm] | several | - | - | -
RIBtex: Ribose transport via diffusion (extracellular to periplasm) | D-Ribose [extracellular space] ⇌ D-Ribose [periplasm] | several | - | - | -
SERtex: L-serine transport via diffusion (extracellular to periplasm) | L-Serine [extracellular space] ⇌ L-Serine [periplasm] | several | - | - | -
SO3tex: Sulfite transport via diffusion (extracellular to periplasm) | Sulfite [extracellular space] ⇌ Sulfite [periplasm] | several | - | - | -
SO4tex: Sulfate transport via diffusion (extracellular to periplasm) | Sulfate [extracellular space] ⇌ Sulfate [periplasm] | several | - | - | -
SPMDtex: Spermidine transport via diffusion (extracellular to periplasm) | Spermidine [extracellular space] ⇌ Spermidine [periplasm] | several | - | - | -
TARTRtex: Tartrate transport via diffusion (extracellular to periplasm) | L-tartrate [extracellular space] ⇌ L-tartrate [periplasm] | several | - | - | -
THRtex: L-threonine transport via diffusion (extracellular to periplasm) | L-Threonine [extracellular space] ⇌ L-Threonine [periplasm] | several | - | - | -
TTRCYCtex: Tetracycline transport via diffusion (extracellular to periplasm) | Tetracycline [extracellular space] ⇌ Tetracycline [periplasm] | several | - | - | -
URAtex: Uracil transport via diffusion (extracellular to periplasm) | Uracil [extracellular space] ⇌ Uracil [periplasm] | several | - | - | -
UREAtex: Urea transport via diffusion (extracellular to periplasm) | Urea [extracellular space] ⇌ Urea [periplasm] | several | - | - | -